# O-Antigen nucleotide sugar biosynthesis - Acetobacter pasteurianus IFO 3283-26
KEGG pathway apx00541
Organism: Acetobacter pasteurianus IFO 3283-26 (Prokaryotes > Bacteria > Alphaproteobacteria > Acetobacter)
Genes are placed on KEGG's reference pathway by orthology. The organism may not use every step.
Class: Metabolism > Glycan biosynthesis and metabolism

The O-antigen is a repetitive glycan polymer with a repeat unit of two to six sugar residues, and comprises the outermost and immunogenic domain of the lipopolysaccharide (map00540). Most of the sugar residues are derived from nucleotide sugars and the genes for their biosynthesis seem to be well conserved among Gram-negative bacterial species. They include UDP-sugars synthesized from Glc-1P via UDP-Glc or from GlcNAc-1P via UDP-GlcNAc, GDP-sugars synthesized from Fru-6P via GDP-Man, and dTDP-sugars and CDP-sugars synthesized from Glc-1P via dTDP-Glc and CDP-Glc, respectively. CMP-sugars are also synthesized from UDP-GlcNAc. The O-antigen nucleotide sugar biosynthesis genes often form gene clusters with glycosyltransferase genes and other processing genes such as for translocation and polymerization.

## dTDP-L-Rha biosynthesis, Glc-1P => dTDP-L-Rha (module M00793, complete in this genome)
1) D-Glucose 1-phosphate => dTDP-glucose. dTTP + D-Glucose 1-phosphate <=> Diphosphate + dTDP-glucose (R02328, EC 2.7.7.24). Catalysed by glucose-1-phosphate thymidylyltransferase: APA26_18070, APA26_25910.
2) dTDP-glucose => dTDP-4-oxo-6-deoxy-D-glucose. dTDP-glucose <=> dTDP-4-oxo-6-deoxy-D-glucose + H2O (R06513, EC 4.2.1.46). Catalysed by dTDP-glucose 4,6-dehydratase: APA26_18080, APA26_25900.
3) dTDP-4-oxo-6-deoxy-D-glucose <=> dTDP-4-dehydro-beta-L-rhamnose (R06514, EC 5.1.3.13). Catalysed by dTDP-4-dehydrorhamnose 3,5-epimerase: APA26_25920.
4) dTDP-4-dehydro-beta-L-rhamnose => dTDP-L-rhamnose. dTDP-L-rhamnose + NADP+ <=> dTDP-4-dehydro-beta-L-rhamnose + NADPH + H+ (R02777, EC 1.1.1.133). Catalysed by dTDP-4-dehydrorhamnose reductase: APA26_25930.

## Further reactions
* UDP-glucose => UDP-glucuronate. UDP-glucose + H2O + 2 NAD+ <=> UDP-glucuronate + 2 NADH + 2 H+ (R00286, EC 1.1.1.22). Catalysed by UDPglucose 6-dehydrogenase: APA26_17690.
* D-Mannose 1-phosphate <=> GDP-mannose. GTP + D-Mannose 1-phosphate <=> Diphosphate + GDP-mannose (R00885, EC 2.7.7.13). Catalysed by mannose-1-phosphate guanylyltransferase / mannose-6-phosphate isomerase: APA26_18380.
* D-Glucose 1-phosphate <=> UDP-glucose. UTP + D-Glucose 1-phosphate <=> Diphosphate + UDP-glucose (R00289, EC 2.7.7.9). Catalysed by UTP--glucose-1-phosphate uridylyltransferase: APA26_11170.
* N-Acetyl-alpha-D-glucosamine 1-phosphate => UDP-N-acetyl-alpha-D-glucosamine. UTP + N-Acetyl-alpha-D-glucosamine 1-phosphate <=> Diphosphate + UDP-N-acetyl-alpha-D-glucosamine (R00416, EC 2.7.7.23). Catalysed by bifunctional UDP-N-acetylglucosamine pyrophosphorylase / glucosamine-1-phosphate N-acetyltransferase: APA26_16150.

## Other genes on the map
* APA26_08610: UDP-galactose 4-epimerase [K01784; EC 5.1.3.2]
* APA26_17590: UDP-galactopyranose mutase [K01854; EC 5.4.99.9]
* APA26_24140: UDP-N-acetylglucosamine 4-epimerase [K08679; EC 5.1.3.6]
* APA26_11180: phosphomanno mutase [K01840; EC 5.4.2.8]

## Compounds on the reference map, across all species
UDP-glucose; UDP-N-acetyl-alpha-D-glucosamine; UDP-alpha-D-galactose; D-Fructose 6-phosphate; GDP-mannose; D-Glucose 1-phosphate; CMP-N-acetylneuraminate; UDP-glucuronate; UDP-N-acetyl-D-galactosamine; N-Acetylneuraminate; D-Mannose 6-phosphate; GDP-L-fucose; CDP-glucose; UDP-D-galacturonate; D-Mannose 1-phosphate; N-Acetyl-D-mannosamine; dTDP-4-dehydro-beta-L-rhamnose; dTDP-glucose; UDP-N-acetyl-D-mannosamine; CDP-4-dehydro-6-deoxy-D-glucose; GDP-4-dehydro-6-deoxy-D-mannose; CDP-abequose; UDP-L-iduronate; GDP-6-deoxy-D-talose; GDP-6-deoxy-D-mannose; dTDP-6-deoxy-beta-L-talose; dTDP-L-rhamnose; CDP-3,6-dideoxy-D-glucose; CDP-3,6-dideoxy-D-mannose; UDP-alpha-D-galactofuranose; dTDP-4-amino-4,6-dideoxy-D-glucose; CDP-4-dehydro-3,6-dideoxy-D-glucose; dTDP-4-amino-4,6-dideoxy-D-galactose; N-Acetyl-alpha-D-glucosamine 1-phosphate; UDP-N-acetyl-2-amino-2-deoxy-D-glucuronate; UDP-2-acetamido-4-dehydro-2,6-dideoxyglucose; UDP-2-acetamido-4-amino-2,4,6-trideoxy-alpha-D-glucose; dTDP-4-acetamido-4,6-dideoxy-D-glucose; UDP-N-acetyl-D-mannosaminouronate; dTDP-D-fucose; dTDP-4-oxo-6-deoxy-D-glucose; dTDP-3-oxo-6-deoxy-D-glucose; dTDP-3-amino-3,6-dideoxy-D-glucose; UDP-N-acetyl-D-galactosaminuronic acid; CDP-4-dehydro-3,6-dideoxy-D-glucose epimer; CDP-ascarylose; UDP-2,3-diacetamido-2,3-dideoxy-alpha-D-glucuronate; UDP-2,3-diacetamido-2,3-dideoxy-alpha-D-mannuronate; UDP-2-acetamido-2,6-dideoxy-beta-L-arabino-hexos-4-ulose; dTDP-3-amino-3,6-dideoxy-alpha-D-galactopyranose; dTDP-3-dehydro-6-deoxy-alpha-D-galactopyranose; UDP-4-amino-4,6-dideoxy-N-acetyl-beta-L-altrosamine; UDP-2,4-bis(acetamido)-2,4,6-trideoxy-beta-L-altropyranose; 2,4-Bis(acetamido)-2,4,6-trideoxy-beta-L-altropyranose; Pseudaminic acid; CMP-pseudaminic acid; dTDP-3-acetamido-3,6-dideoxy-alpha-D-galactopyranose; UDP-2-acetamido-3-amino-2,3-dideoxy-alpha-D-glucuronate; UDP-2-acetamido-2-deoxy-alpha-D-ribo-hex-3-uluronate; dTDP-4-acetamido-4,6-dideoxy-alpha-D-galactose; GDP-4-dehydro-3,6-dideoxy-alpha-D-mannose; GDP-beta-L-colitose; GDP-4-amino-4,6-dideoxy-alpha-D-mannose; GDP-4-acetamido-4,6-dideoxy-alpha-D-mannose; dTDP-alpha-D-fucofuranose; UDP-2-acetamido-2,6-dideoxy-beta-L-talose; UDP-2-acetamido-2,6-dideoxy-beta-L-lyxo-4-hexulose; UDP-N-acetyl-beta-L-fucosamine; UDP-2-acetamido-2-deoxy-alpha-D-galacturonamide; UDP-2,3-dideoxy-2-acetamido-3-acetamidino-alpha-D-mannuronic acid; UDP-2-acetamido-4-(D-alanylamino)-2,4,6-trideoxy-alpha-D-glucopyranose; UDP-2-acetamido-4-(D-alanylamino)-2,4,6-trideoxy-alpha-D-mannopyranose; 2-Acetamido-4-(D-alanylamino)-2,4,6-trideoxy-D-mannopyranose; 5-N-Acetyl-7-N-(D-alanyl)-legionaminic acid; CMP-5-N-acetyl-7-N-(D-alanyl)-legionaminic acid; UDP-2,4-diacetamido-2,4,6-trideoxy-beta-L-idose; UDP-2,4-diacetamido-2,4,6-trideoxy-beta-L-gulose; 2,4-Diacetamido-2,4,6-trideoxy-beta-L-gulose; 5,7-Diacetamido-3,5,7,9-tetradeoxy-L-glycero-D-galacto-non-2-ulosonic acid; CMP-5,7-diacetamido-3,5,7,9-tetradeoxy-L-glycero-D-galacto-non-2-ulosonic acid; dTDP-3-acetamido-3,6-dideoxy-alpha-D-glucose; UDP-2-acetamido-2,6-dideoxy-beta-L-mannose; UDP-2-acetamido-2,6-dideoxy-beta-L-glucose; UDP-2-acetamido-2,6-dideoxy-alpha-D-galactose; UDP-2-acetamido-2,6-dideoxy-alpha-D-glucose; UDP-2,6-dideoxy-2-acetamidino-beta-L-galactose; UDP-4-amino-4,6-dideoxy-N-acetyl-beta-L-idosamine; GDP-N-formyl-alpha-D-perosamine; UDP-2-acetamido-4-amino-2,4,6-trideoxy-D-galactose; UDP-2-acetamido-2-deoxy-L-altruronic acid

## Modules complete in this genome
* dTDP-L-Rha biosynthesis, Glc-1P => dTDP-L-Rha (M00793)

## Related pathways
* Amino sugar and nucleotide sugar metabolism
